AGORA2 Staphylococcus aureus M0892: Urea cycle
Organism: Staphylococcus aureus M0892
6 reactions and 7 genes.

1. N-acetylglutamate synthase, EC 2.3.1.1
   Acetyl-CoA + L-glutamate → N-acetyl-L-glutamate(2-) + CoA + H+  (cytosol)
   Genes: 1213732.3.135_19_1.peg or 1213732.3.135_19_1.peg
   MetaNetX MNXR30582

2. Acetylornithine deacetylase, reversible, EC 3.5.1.14, 3.5.1.16
   N(2)-acetyl-L-ornithine + H2O ⇌ Acetate + Ornithine  (cytosol)
   Genes: 1213732.3.137.peg or 1213732.3.857_8.peg
   MetaNetX MNXR30607

3. ornithine carbamoyltransferase, EC 2.1.3.3
   Carbamoyl phosphate + Ornithine ⇌ L-citrulline + H+ + phosphate  (cytosol)
   Genes: 1213732.3.1130_21.peg or 1213732.3.2580_21.peg
   MetaNetX MNXR51003

4. N-acetyl-g-glutamyl-phosphate reductase, EC 1.2.1.38
   2-acetamido-5-oxopentanoate + NADP+ + phosphate ⇌ N-acetyl-L-gamma-glutamyl phosphate(3-) + H+ + NADPH  (cytosol)
   Genes: 1213732.3.134.peg
   MetaNetX MNXR571

5. Arginase, EC 3.5.3.1
   L-arginine + H2O → Ornithine + Urea  (cytosol)
   Genes: B468_RS14690
   Rhea 20572; KEGG R00551; MetaNetX MNXR95945

6. Spermidine Synthase, EC 2.5.1.16
   S-Adenosylmethioninamine + Putrescine → 5-Methylthioadenosine + H+ + Spermidine  (cytosol)
   KEGG R01920; MetaNetX MNXR95860